Pathway: Metabolic pathways - Myotis yumanensis (Yuma myotis) (part 9 of 13)
KEGG pathway myum01100
Organism: Myotis yumanensis (Yuma myotis) (Eukaryotes > Animals > Mammals > Chiroptera)
Projected from a reference pathway through KEGG orthologs, so not all of it need apply to this organism.

Further reactions:
- L-Proline <=> Hydroxyproline. L-Proline + 2-Oxoglutarate + Oxygen <=> Hydroxyproline + Succinate + CO2 (R01252, EC 1.14.11.2). Catalysed by prolyl 4-hydroxylase: P4HA2 (139010509), P4HA3 (139017335), P4HA1 (139022012).
- Hydroxyproline <=> L-1-Pyrroline-3-hydroxy-5-carboxylate. Hydroxyproline + NAD+ <=> L-1-Pyrroline-3-hydroxy-5-carboxylate + NADH + H+ (R03291, EC 1.5.1.2). Catalysed by pyrroline-5-carboxylate reductase: PYCR3, PYCR1, PYCR2.
- Hydroxyproline <=> L-1-Pyrroline-3-hydroxy-5-carboxylate. Hydroxyproline + NADP+ <=> L-1-Pyrroline-3-hydroxy-5-carboxylate + NADPH + H+ (R03293, EC 1.5.1.2). Catalysed by pyrroline-5-carboxylate reductase: PYCR3, PYCR1, PYCR2.
- Hydroxyproline <=> L-1-Pyrroline-3-hydroxy-5-carboxylate. Hydroxyproline + Quinone <=> L-1-Pyrroline-3-hydroxy-5-carboxylate + Hydroquinone (R03295, EC 1.5.5.3). Catalysed by hydroxyproline dehydrogenase: PRODH2 (138996877).
- alpha-D-Ribose 1-phosphate <=> D-Ribose 5-phosphate (R01057, EC 5.4.2.2, 5.4.2.7). Catalysed by phosphoglucomutase: PGM1; phosphoglucomutase / phosphopentomutase: PGM2.
- UMP <=> UTP. UTP + H2O <=> UMP + Diphosphate (R00662, EC 3.6.1.9, 3.6.1.-). Catalysed by ectonucleotide pyrophosphatase/phosphodiesterase family member 1/3: ENPP3, ENPP1; putative bifunctional nucleoside triphosphate pyrophosphatase / methyltransferase: ASMTL.
- UMP <=> Uridine. UMP + H2O <=> Uridine + Orthophosphate (R00963, EC 3.1.3.5). Catalysed by 5'-nucleotidase: NT5C, NT5C1A, NT5C1B, NT5C2; 5'-nucleotidase: NT5E.
- UMP <=> Uridine. UTP + Uridine <=> UDP + UMP (R00967). Catalysed by uridine kinase: UCK2, UCKL1, UCK1.
- UMP <=> Uridine. GTP + Uridine <=> GDP + UMP (R00968, EC 2.7.1.48). Catalysed by uridine kinase: UCK2, UCKL1, UCK1.
- UMP <=> Uridine. ITP + Uridine <=> IDP + UMP (R00970). Catalysed by uridine kinase: UCK2, UCKL1, UCK1.
- UMP <=> Uridine. dGTP + Uridine <=> dGDP + UMP (R01880). Catalysed by uridine kinase: UCK2, UCKL1, UCK1.
- UMP <=> Uridine. dTTP + Uridine <=> dTDP + UMP (R02097). Catalysed by uridine kinase: UCK2, UCKL1, UCK1.
- UMP <=> Uridine. dCTP + Uridine <=> dCDP + UMP (R02327). Catalysed by uridine kinase: UCK2, UCKL1, UCK1.
- UMP <=> Uridine. dUTP + Uridine <=> dUDP + UMP (R02332). Catalysed by uridine kinase: UCK2, UCKL1, UCK1.
- Riboflavin <=> FMN. FMN + H2O <=> Riboflavin + Orthophosphate (R00548, EC 3.1.3.2). Catalysed by tartrate-resistant acid phosphatase type 5: ACP5 (139010970); lysosomal acid phosphatase: ACP2 (139018925).
- FAD <=> FMN. FAD + H2O <=> AMP + FMN (R00160, EC 3.6.1.9). Catalysed by ectonucleotide pyrophosphatase/phosphodiesterase family member 1/3: ENPP3, ENPP1.
- Thiamin diphosphate <=> Thiamin monophosphate. Thiamin diphosphate + H2O <=> Thiamin monophosphate + Orthophosphate (R00615, EC 3.6.1.15). Catalysed by nucleoside-triphosphatase: NTPCR.
- Thiamin diphosphate <=> Thiamin triphosphate. Thiamin triphosphate + H2O <=> Thiamin diphosphate + Orthophosphate (R00618, EC 3.6.1.28). Catalysed by thiamine-triphosphatase: THTPA (139018113).
- Thiamin diphosphate <=> Thiamin triphosphate. Thiamin diphosphate + ADP <=> Thiamin triphosphate + AMP (R11319, EC 2.7.4.3). Catalysed by adenylate kinase: AK2, AK4, AK5, AK7, AK8, AK1.
- 1-Phosphatidyl-D-myo-inositol <=> Inositol 1-phosphate. 1-Phosphatidyl-D-myo-inositol + H2O <=> Inositol 1-phosphate + 1,2-Diacyl-sn-glycerol (R03332, EC 3.1.4.11). Catalysed by phosphatidylinositol phospholipase C, gamma-1: PLCG1; phosphatidylinositol phospholipase C, delta: PLCD1, PLCD3, PLCD4; phosphatidylinositol phospholipase C, beta: PLCB4, PLCB1, PLCB2, PLCB3; phosphatidylinositol phospholipase C, gamma-2: PLCG2; phosphatidylinositol phospholipase C, epsilon: PLCE1; phosphatidylinositol phospholipase C, zeta: PLCZ1; phosphatidylinositol phospholipase C, eta: PLCH2, PLCH1.
- Inositol 1-phosphate <=> myo-Inositol. Inositol 1-phosphate + H2O <=> myo-Inositol + Orthophosphate (R01185, EC 3.1.3.25). Catalysed by myo-inositol-1(or 4)-monophosphatase: IMPA1, IMPA2.
- myo-Inositol + CDP-diacylglycerol <=> 1-Phosphatidyl-D-myo-inositol. CDP-diacylglycerol + myo-Inositol <=> CMP + 1-Phosphatidyl-D-myo-inositol (R01802, EC 2.7.8.11). Catalysed by CDP-diacylglycerol--inositol 3-phosphatidyltransferase: CDIPT (139009304).
- 1-Phosphatidyl-D-myo-inositol <=> 1-Phosphatidyl-1D-myo-inositol 3-phosphate. ATP + 1-Phosphatidyl-D-myo-inositol <=> ADP + 1-Phosphatidyl-1D-myo-inositol 3-phosphate (R03362, EC 2.7.1.137, 2.7.1.154). Catalysed by phosphatidylinositol 3-kinase: PIK3C3 (139014178); phosphatidylinositol-4-phosphate 3-kinase: PIK3C2B (138996215), PIK3C2G (139007297), PIK3C2A (139019053).
- 1-Phosphatidyl-D-myo-inositol <=> 1-Phosphatidyl-1D-myo-inositol 3-phosphate. 1-Phosphatidyl-1D-myo-inositol 3-phosphate + H2O <=> 1-Phosphatidyl-D-myo-inositol + Orthophosphate (R03363, EC 3.1.3.67). Catalysed by phosphatidylinositol-3,4,5-trisphosphate 3-phosphatase and dual-specificity protein phosphatase PTEN: PTEN (139021913).
- 1-Phosphatidyl-D-myo-inositol <=> 1-Phosphatidyl-1D-myo-inositol 4-phosphate. 1-Phosphatidyl-1D-myo-inositol 4-phosphate + H2O <=> 1-Phosphatidyl-D-myo-inositol + Orthophosphate (R11680, EC 3.1.3.-). Catalysed by phosphatidylinositol 4-phosphatase: SACM1L (138992746); phosphatidylinositol 4-phosphatase: INPP5F (139021684).
- 1-Phosphatidyl-1D-myo-inositol 4-phosphate <=> 1-Phosphatidyl-D-myo-inositol 4,5-bisphosphate. 1-Phosphatidyl-D-myo-inositol 4,5-bisphosphate + H2O <=> 1-Phosphatidyl-1D-myo-inositol 4-phosphate + Orthophosphate (R04404, EC 3.1.3.36). Catalysed by inositol polyphosphate 5-phosphatase INPP5B/F: INPP5B (139003193); inositol polyphosphate 5-phosphatase INPP5E: INPP5E (139020620); synaptojanin: SYNJ1 (139004334), SYNJ2 (139012807).
- 1-Phosphatidyl-1D-myo-inositol 4-phosphate <=> 1-Phosphatidyl-1D-myo-inositol 3,4-bisphosphate. ATP + 1-Phosphatidyl-1D-myo-inositol 4-phosphate <=> ADP + 1-Phosphatidyl-1D-myo-inositol 3,4-bisphosphate (R05795, EC 2.7.1.154). Catalysed by phosphatidylinositol-4-phosphate 3-kinase: PIK3C2B, PIK3C2G, PIK3C2A.
- 1-Phosphatidyl-1D-myo-inositol 3,4-bisphosphate <=> 1-Phosphatidyl-1D-myo-inositol 3-phosphate. 1-Phosphatidyl-1D-myo-inositol 3,4-bisphosphate + H2O <=> 1-Phosphatidyl-1D-myo-inositol 3-phosphate + Orthophosphate (R07299, EC 3.1.3.66). Catalysed by inositol polyphosphate-4-phosphatase: INPP4B, INPP4A.
- (GlcN)1 (Ino-P)1 <=> 6-(alpha-D-glucosaminyl)-1D-myo-inositol. G00144 + H2O <=> 6-(alpha-D-glucosaminyl)-1D-myo-inositol + Phosphatidate (R06623, EC 3.1.4.50). Catalysed by glycosylphosphatidylinositol phospholipase D: GPLD1 (138996269).
- (GlcN)1 (Ino(acyl)-P)1 (Man)3 (EtN)1 (P)1 <=> (GlcN)1 (Ino(acyl)-P)1 (Man)4 (EtN)1 (P)1. Dolichyl phosphate D-mannose + G00149 <=> Dolichyl phosphate + G00140 (R07129, EC 2.4.1.-). Catalysed by GPI mannosyltransferase 4: PIGZ (139003959).
- (GlcN)1 (Ino(acyl)-P)1 (Man)4 (EtN)1 (P)1 <=> (GlcN)1 (Ino(acyl)-P)1 (Man)4 (EtN)2 (P)2. Phosphatidylethanolamine + G00140 <=> 1,2-Diacyl-sn-glycerol + G00141 (R05923, EC 2.7.-.-). Catalysed by GPI ethanolamine phosphate transferase 2/3 subunit F: PIGF; GPI ethanolamine phosphate transferase 3 subunit O: PIGO.
- (GlcN)1 (Ino(acyl)-P)1 (Man)4 (EtN)2 (P)2 <=> (GlcN)1 (Ino(acyl)-P)1 (Man)4 (EtN)3 (P)3. Phosphatidylethanolamine + G00141 <=> 1,2-Diacyl-sn-glycerol + G00151 (R05924, EC 2.7.-.-). Catalysed by GPI ethanolamine phosphate transferase 2/3 subunit F: PIGF; ethanolamine phosphate transferase 2 subunit G: PIGG.
- Menaquinone <=> Menaquinol. Menaquinone + H+ + NADH <=> Menaquinol + NAD+ (R02964, EC 1.6.5.2). Catalysed by NAD(P)H dehydrogenase (quinone): NQO1 (138996933).
- 2-Polyprenyl-6-methoxyphenol <=> 2-Polyprenyl-6-methoxy-1,4-benzoquinone. 2-Polyprenyl-6-methoxyphenol + Oxygen <=> 2-Polyprenyl-6-methoxy-1,4-benzoquinone + H2O (R08773, EC 1.14.13.-). Catalysed by 4-hydroxy-3-polyprenylbenzoate 5-hydroxylase / 2-methoxy-6-polyprenylphenol 4-hydroxylase: COQ6.
- 2-Polyprenyl-6-methoxy-1,4-benzoquinone <=> 2-Polyprenyl-3-methyl-6-methoxy-1,4-benzoquinone. 2-Polyprenyl-6-methoxy-1,4-benzoquinone + S-Adenosyl-L-methionine <=> 2-Polyprenyl-3-methyl-6-methoxy-1,4-benzoquinone + S-Adenosyl-L-homocysteine (R08774). Catalysed by 2-methoxy-6-polyprenyl-1,4-benzoquinol methylase: COQ5.
- L-Homocysteine <=> L-Methionine. S-Methyl-L-methionine + L-Homocysteine <=> 2 L-Methionine (R11063, EC 2.1.1.10). Catalysed by homocysteine S-methyltransferase: BHMT2 (139008704).
- UDP-glucose <=> D-Glucose 1-phosphate. UDP-glucose + H2O <=> UMP + D-Glucose 1-phosphate (R00287, EC 3.6.1.9). Catalysed by ectonucleotide pyrophosphatase/phosphodiesterase family member 1/3: ENPP3, ENPP1.
- Sucrose <=> D-Glucose + D-Fructose. Sucrose + H2O <=> D-Fructose + D-Glucose (R00801, EC 3.2.1.10, 3.2.1.20, 3.2.1.48). Catalysed by alpha-glucosidase: 139005587; sucrase-isomaltase: SI; maltase-glucoamylase: 139015973, MGAM; lysosomal alpha-glucosidase: GAA (138994094); neutral alpha-glucosidase C: GANC (139016454).
- D-Glucose 1-phosphate <=> alpha-D-Glucose 1,6-bisphosphate. 3-Phospho-D-glyceroyl phosphate + D-Glucose 1-phosphate <=> 3-Phospho-D-glycerate + alpha-D-Glucose 1,6-bisphosphate (R01660, EC 2.7.1.106). Catalysed by glucose-1,6-bisphosphate synthase: PGM2L1 (139017337).
- alpha,alpha-Trehalose <=> D-Glucose. alpha,alpha-Trehalose + H2O <=> 2 D-Glucose (R00010, EC 3.2.1.28). Catalysed by alpha,alpha-trehalase: TREH (139018329).
- Cellobiose <=> D-Glucose. Cellobiose + H2O <=> 2 D-Glucose (R00306, EC 3.2.1.21). Catalysed by beta-glucosidase: 139007473.
- Cellodextrin <=> Cellobiose. Cellodextrin + (n-2) H2O <=> (n-2) D-Glucose + Cellobiose (R02887, EC 3.2.1.21). Catalysed by beta-glucosidase: 139007473.
- beta-D-Glucoside <=> D-Glucose. beta-D-Glucoside + H2O <=> D-Glucose + ROH (R03527, EC 3.2.1.21). Catalysed by beta-glucosidase: 139007473.
- UDP-glucuronate <=> D-Glucuronate. UDP-glucuronate + H2O <=> UDP + D-Glucuronate (R08615, EC 2.4.1.17). Catalysed by glucuronosyltransferase: 138994433, 138995101, 138995128, 138995135, 138995208, 139007077, 139015126, 139015416.
- D-Glucuronolactone <=> D-Glucarate. D-Glucuronolactone + NAD+ + 2 H2O <=> D-Glucarate + NADH + H+ (R02957, EC 1.2.1.3). Catalysed by aldehyde dehydrogenase (NAD+): ALDH3A2, ALDH2, ALDH16A1, ALDH1B1; aldehyde dehydrogenase family 9 member A1: ALDH9A1; aldehyde dehydrogenase family 7 member A1: ALDH7A1.
- L-Arabitol <=> L-Arabinose. L-Arabitol + NAD+ <=> L-Arabinose + NADH + H+ (R01758, EC 1.1.1.21). Catalysed by aldehyde reductase: AKR1B1 (139016211), AKR1B10 (139016212).
- L-Arabitol <=> L-Arabinose. L-Arabitol + NADP+ <=> L-Arabinose + NADPH + H+ (R01759, EC 1.1.1.21). Catalysed by aldehyde reductase: AKR1B1, AKR1B10.
- (GlcNAc)3 (Man)3 (Asn)1 <=> (GlcNAc)3 (LFuc)1 (Man)3 (Asn)1. GDP-L-fucose + G00014 <=> GDP + G10770 (R09319, EC 2.4.1.68). Catalysed by glycoprotein 6-alpha-L-fucosyltransferase: FUT8.
- (Gal)1 (GlcNAc)3 (LFuc)1 (Man)3 (Asn)1 <=> (Gal)1 (GlcNAc)2 (LFuc)1 (Man)3 (Asn)1. G13057 + H2O <=> N-Acetyl-D-glucosamine + G13058 (R09323, EC 3.2.1.52). Catalysed by hexosaminidase: HEXD (138994771).
- Indole-3-acetaldehyde <=> Indole-3-acetate. Indole-3-acetaldehyde + NAD+ + H2O <=> Indole-3-acetate + NADH + H+ (R02678, EC 1.2.1.3). Catalysed by aldehyde dehydrogenase (NAD+): ALDH3A2, ALDH2, ALDH16A1, ALDH1B1; aldehyde dehydrogenase family 9 member A1: ALDH9A1; aldehyde dehydrogenase family 7 member A1: ALDH7A1.
- L-Tryptophan <=> Indolepyruvate. L-Tryptophan + H2O + Oxygen <=> Indolepyruvate + Ammonia + Hydrogen peroxide (R00677, EC 1.4.3.2). Catalysed by L-amino-acid oxidase: IL4I1, 139002384.
- 3,4-Dihydroxyphenylacetaldehyde <=> 3,4-Dihydroxyphenylacetate. 3,4-Dihydroxyphenylacetaldehyde + NAD+ + H2O <=> 3,4-Dihydroxyphenylacetate + NADH + H+ (R03300, EC 1.2.1.5). Catalysed by aldehyde dehydrogenase (NAD(P)+): ALDH3A1, 139018824, ALDH3B1.
- 3,4-Dihydroxyphenylacetaldehyde <=> 3,4-Dihydroxyphenylacetate. 3,4-Dihydroxyphenylacetaldehyde + NADP+ + H2O <=> 3,4-Dihydroxyphenylacetate + NADPH + H+ (R03302, EC 1.2.1.5). Catalysed by aldehyde dehydrogenase (NAD(P)+): ALDH3A1, 139018824, ALDH3B1.
- L-Formylkynurenine <=> Formylanthranilate. L-Formylkynurenine + H2O <=> Formylanthranilate + L-Alanine (R03936, EC 3.7.1.3). Catalysed by kynureninase: KYNU.
- Formylanthranilate <=> Anthranilate. Formylanthranilate + H2O <=> Formate + Anthranilate (R00988, EC 3.5.1.9). Catalysed by arylformamidase: AFMID.
- Anthranilate <=> L-Kynurenine. L-Kynurenine + H2O <=> Anthranilate + L-Alanine (R00987, EC 3.7.1.3). Catalysed by kynureninase: KYNU.
- L-Kynurenine <=> 4-(2-Aminophenyl)-2,4-dioxobutanoate. L-Kynurenine + 2-Oxoglutarate <=> 4-(2-Aminophenyl)-2,4-dioxobutanoate + L-Glutamate (R01956, EC 2.6.1.7). Catalysed by kynurenine---oxoglutarate transaminase / cysteine-S-conjugate beta-lyase / glutamine---phenylpyruvate transaminase: KYAT3, KYAT1; kynurenine/2-aminoadipate aminotransferase: AADAT.
- 3-Hydroxyanthranilate <=> Cinnavalininate. 2 3-Hydroxyanthranilate + 4 Oxygen <=> Cinnavalininate + 2 Superoxide + 2 Hydrogen peroxide + 2 H+ (R02670, EC 1.11.1.6). Catalysed by catalase: CAT.
- Nicotinate D-ribonucleotide <=> Nicotinate. Nicotinate D-ribonucleotide + Diphosphate + ADP + Orthophosphate <=> Nicotinate + 5-Phospho-alpha-D-ribose 1-diphosphate + ATP + H2O + H+ (R01724, EC 6.3.4.21). Catalysed by nicotinate phosphoribosyltransferase: NAPRT (138993303).
- Nicotinamide <=> 1-Methylnicotinamide. S-Adenosyl-L-methionine + Nicotinamide + H+ <=> S-Adenosyl-L-homocysteine + 1-Methylnicotinamide (R01269, EC 2.1.1.1). Catalysed by nicotinamide N-methyltransferase: NNMT (139017530).
- Nicotinate D-ribonucleotide <=> Deamino-NAD+. Deamino-NAD+ + H2O <=> AMP + Nicotinate D-ribonucleotide (R03004, EC 3.6.1.22, 3.6.1.9). Catalysed by ectonucleotide pyrophosphatase/phosphodiesterase family member 1/3: ENPP3, ENPP1; NAD+ diphosphatase: NUDT12 (139008791), NUDT13 (139022016).
- Nicotinate D-ribonucleotide <=> Nicotinate D-ribonucleoside. Nicotinate D-ribonucleotide + H2O <=> Nicotinate D-ribonucleoside + Orthophosphate (R03346, EC 3.1.3.5). Catalysed by 5'-nucleotidase: NT5C, NT5C1A, NT5C1B, NT5C2; 5'-nucleotidase: NT5E.
- Nicotinate D-ribonucleoside <=> Nicotinate. Nicotinate D-ribonucleoside + Orthophosphate <=> Nicotinate + alpha-D-Ribose 1-phosphate + H+ (R02295, EC 2.4.2.1). Catalysed by purine-nucleoside phosphorylase: PNP.
- Nicotinate D-ribonucleotide <=> Nicotinate D-ribonucleoside. Nicotinate D-ribonucleotide + ADP <=> Nicotinate D-ribonucleoside + ATP (R03347, EC 2.7.1.173). Catalysed by nicotinamide/nicotinate riboside kinase: NMRK2 (139010836), NMRK1 (139021177).
- NAD+ <=> Nicotinamide. NAD+ + H2O <=> Nicotinamide + ADP-ribose (R00102, EC 3.2.2.5, 3.2.2.6). Catalysed by ADP-ribosyl cyclase 1: CD38 (138997444); ADP-ribosyl cyclase 2: BST1 (139007526); ADP-ribosyltransferase 2 / NAD+ glycohydrolase: 139017312; NAD(+) hydrolase SARM1: SARM1 (138993748).
- NAD+ <=> NADP+. ATP + NAD+ <=> ADP + NADP+ (R00104, EC 2.7.1.23). Catalysed by NAD+ kinase: NADK (139002764), NADK2 (139008519).
- NAD+ <=> Nicotinamide. NAD+ + Histone N6-acetyl-L-lysine + H2O <=> Nicotinamide + Histone-L-lysine + O-Acetyl-ADP-ribose + H+ (R10633, EC 2.3.1.286). Catalysed by NAD-dependent protein deacetylase sirtuin 1: SIRT1 (139021958); NAD-dependent protein deacetylase sirtuin 2: SIRT2 (138997235); NAD-dependent protein deacetylase sirtuin 3: SIRT3 (139018634); NAD-dependent protein deacetylase/lipoamidase sirtuin 4: SIRT4 (138997918); NAD-dependent protein deacetylase sirtuin 5: SIRT5 (139003618); NAD-dependent protein deacetylase sirtuin 6: SIRT6 (139010846); NAD-dependent protein deacetylase sirtuin 7: SIRT7 (138994786).
- NAD+ <=> Nicotinamide. NAD+ + Protein N6-acetyl-L-lysine + H2O <=> Nicotinamide + Protein lysine + O-Acetyl-ADP-ribose + H+ (R10634, EC 2.3.1.286). Catalysed by NAD-dependent protein deacetylase sirtuin 1: SIRT1; NAD-dependent protein deacetylase sirtuin 2: SIRT2; NAD-dependent protein deacetylase sirtuin 3: SIRT3; NAD-dependent protein deacetylase/lipoamidase sirtuin 4: SIRT4; NAD-dependent protein deacetylase sirtuin 5: SIRT5; NAD-dependent protein deacetylase sirtuin 6: SIRT6; NAD-dependent protein deacetylase sirtuin 7: SIRT7.
- NAD+ <=> NADP+. NADPH + NAD+ + H+ <=> NADP+ + NADH + H+ (R13176, EC 7.1.1.1). Catalysed by proton-translocating NAD(P)+ transhydrogenase: NNT (139008538).
- dGDP <=> dGTP. dGTP + Pyruvate <=> dGDP + Phosphoenolpyruvate (R01858, EC 2.7.1.40). Catalysed by pyruvate kinase: PKM; pyruvate kinase isozymes R/L: PKLR.
- dGDP <=> dGMP. ATP + dGMP <=> ADP + dGDP (R02090, EC 2.7.4.8). Catalysed by guanylate kinase: GUK1.
- dCDP <=> dCMP. ATP + dCMP <=> ADP + dCDP (R01665, EC 2.7.4.14). Catalysed by UMP-CMP kinase: CMPK1.
- dCDP <=> dCMP. dCDP + H2O <=> dCMP + Orthophosphate (R01667, EC 3.6.1.12). Catalysed by dCTP diphosphatase: 139001327, DCTPP1.
- Links Enzyme N6-(lipoyl)lysine + 4-Methyl-2-oxopentanoate and [Dihydrolipoyllysine-residue (2-methylpropanoyl)transferase] S-(3-methylbutanoyl)dihydrolipoyllysine. 4-Methyl-2-oxopentanoate + Enzyme N6-(lipoyl)lysine <=> [Dihydrolipoyllysine-residue (2-methylpropanoyl)transferase] S-(3-methylbutanoyl)dihydrolipoyllysine + CO2 (R01702, EC 1.2.4.4). Catalysed by 2-oxoisovalerate dehydrogenase E1 component subunit alpha: BCKDHA; 2-oxoisovalerate dehydrogenase E1 component subunit beta: BCKDHB.
- L-Arginine <=> N(omega)-Hydroxyarginine. L-Arginine + Oxygen + NADPH + H+ <=> N(omega)-Hydroxyarginine + NADP+ + H2O (R00558, EC 1.14.13.39). Catalysed by nitric-oxide synthase, brain: NOS1 (138997673); nitric-oxide synthase, inducible: NOS2 (138993670); nitric-oxide synthase, endothelial: NOS3 (139016076).
- N(omega)-Hydroxyarginine <=> Nitric oxide. NADPH + 2 N(omega)-Hydroxyarginine + 2 Oxygen + H+ <=> NADP+ + 2 Nitric oxide + 2 L-Citrulline + 2 H2O (R00111, EC 1.14.13.39). Catalysed by nitric-oxide synthase, brain: NOS1; nitric-oxide synthase, inducible: NOS2; nitric-oxide synthase, endothelial: NOS3.
- 4-Guanidinobutanoate <=> 4-Aminobutanoate. L-Arginine + 4-Aminobutanoate <=> L-Ornithine + 4-Guanidinobutanoate (R01989, EC 2.1.4.1). Catalysed by glycine amidinotransferase: GATM.
- 4-Aminobutanoate <=> Homocarnosine. ATP + L-Histidine + 4-Aminobutanoate <=> ADP + Orthophosphate + Homocarnosine (R01991, EC 6.3.2.11). Catalysed by carnosine synthase: CARNS1.
- 4-Aminobutanoate <=> Homocarnosine. Homocarnosine + H2O <=> 4-Aminobutanoate + L-Histidine (R01992, EC 3.4.13.18, 3.4.13.20). Catalysed by beta-Ala-His dipeptidase: CNDP1; cytosolic nonspecific dipeptidase: CNDP2.
- 4-Guanidinobutanoate <=> 4-Aminobutanoate. 4-Guanidinobutanoate + H2O <=> 4-Aminobutanoate + Urea (R01990, EC 3.5.3.7). Catalysed by taurocyamine/4-guanidinobutanoate/3-guanidinopropanoate hydrolase: AGMAT (139002903).
- D-Arginine <=> 5-Guanidino-2-oxopentanoate. D-Arginine + H2O + Oxygen <=> 5-Guanidino-2-oxopentanoate + Ammonia + Hydrogen peroxide (R02923, EC 1.4.3.3). Catalysed by D-amino-acid oxidase: DAO.
- L-Citrulline <=> L-Arginine. 2 L-Arginine + 4 Oxygen + 3 NADPH + 3 H+ <=> 2 Nitric oxide + 2 L-Citrulline + 3 NADP+ + 4 H2O (R00557, EC 1.14.13.39). Catalysed by nitric-oxide synthase, brain: NOS1; nitric-oxide synthase, inducible: NOS2; nitric-oxide synthase, endothelial: NOS3.
- Pyridoxal phosphate <=> Pyridoxamine phosphate. Pyridoxamine phosphate + H2O + Oxygen <=> Pyridoxal phosphate + Ammonia + Hydrogen peroxide (R00277, EC 1.4.3.5). Catalysed by pyridoxamine 5'-phosphate oxidase: PNPO.
- Pyridoxamine phosphate <=> Pyridoxamine. ATP + Pyridoxamine <=> ADP + Pyridoxamine phosphate (R02493, EC 2.7.1.35). Catalysed by pyridoxine kinase: PDXK.
- Pyridoxamine phosphate <=> Pyridoxamine. Pyridoxamine + Orthophosphate <=> Pyridoxamine phosphate + H2O (R02494, EC 3.1.3.74). Catalysed by pyridoxal phosphatase: PDXP; pyridoxal phosphate phosphatase PHOSPHO2: PHOSPHO2.
- D-Gluconic acid <=> 6-Phospho-D-gluconate. ATP + D-Gluconic acid <=> ADP + 6-Phospho-D-gluconate (R01737, EC 2.7.1.12). Catalysed by gluconokinase: IDNK (139021159).
- Tryptamine <=> Indole-3-acetaldehyde. Tryptamine + H2O + Oxygen <=> Indole-3-acetaldehyde + Ammonia + Hydrogen peroxide (R02173, EC 1.4.3.22). Catalysed by diamine oxidase: 139016687, 139016688.
- Pregnenolone <=> 3beta-Hydroxypregn-5-en-20-one sulfate. Pregnenolone + Sulfate <=> 3beta-Hydroxypregn-5-en-20-one sulfate + H2O (R08942, EC 3.1.6.2). Catalysed by steryl-sulfatase: STS.
- Pregnenolone <=> 3beta-Hydroxypregn-5-en-20-one sulfate. Pregnenolone + 3'-Phosphoadenylyl sulfate <=> 3beta-Hydroxypregn-5-en-20-one sulfate + Adenosine 3',5'-bisphosphate (R08978, EC 2.8.2.2). Catalysed by alcohol sulfotransferase: SULT2B1.
- 17alpha-Hydroxyprogesterone <=> Androstenedione. 17alpha-Hydroxyprogesterone + [Reduced NADPH---hemoprotein reductase] + Oxygen <=> Androstenedione + Acetate + [Oxidized NADPH---hemoprotein reductase] + H2O (R08518, EC 1.14.14.32). Catalysed by steroid 17alpha-monooxygenase / 17alpha-hydroxyprogesterone deacetylase: CYP17A1.
- Androstenedione <=> 11beta-Hydroxyandrost-4-ene-3,17-dione. 2 Reduced adrenal ferredoxin + Androstenedione + Oxygen + 2 H+ <=> 11beta-Hydroxyandrost-4-ene-3,17-dione + 2 Oxidized adrenal ferredoxin + H2O (R02725, EC 1.14.15.4). Catalysed by steroid 11beta-monooxygenase: 138993306.
- 11beta-Hydroxyandrost-4-ene-3,17-dione <=> Adrenosterone. 11beta-Hydroxyandrost-4-ene-3,17-dione + NADP+ <=> Adrenosterone + NADPH + H+ (R04758, EC 1.1.1.146). Catalysed by corticosteroid 11-beta-dehydrogenase isozyme 1: HSD11B1, HSD11B1L.
- Androstenedione <=> 5alpha-Androstane-3,17-dione. 5alpha-Androstane-3,17-dione + NADP+ <=> Androstenedione + NADPH + H+ (R10242, EC 1.3.1.22). Catalysed by 3-oxo-5-alpha-steroid 4-dehydrogenase 1: SRD5A1; 3-oxo-5-alpha-steroid 4-dehydrogenase 2: SRD5A2; 3-oxo-5-alpha-steroid 4-dehydrogenase 3 / polyprenol reductase: SRD5A3.
- 5alpha-Androstane-3,17-dione <=> Dihydrotestosterone. 5alpha-Androstane-3,17-dione + NADPH + H+ <=> Dihydrotestosterone + NADP+ (R13220, EC 1.1.1.64). Catalysed by testosterone 17beta-dehydrogenase (NADP+): HSD17B3.
- Androsterone <=> 5alpha-Androstane-3,17-dione. Androsterone + NAD+ <=> 5alpha-Androstane-3,17-dione + NADH + H+ (R02476, EC 1.1.1.-). Catalysed by 11-cis-retinol dehydrogenase / 3alpha-hydroxysteroid dehydrogenase: RDH5.
- Androsterone <=> Androsterone glucuronide. Androsterone + UDP-glucuronate <=> Androsterone glucuronide + UDP (R02478, EC 2.4.1.17). Catalysed by glucuronosyltransferase: 138994433, 138995101, 138995128, 138995135, 138995208, 139007077, 139015126, 139015416.
- Progesterone <=> 11beta-Hydroxyprogesterone. Progesterone + 2 Reduced ferredoxin + Oxygen + 2 H+ <=> 11beta-Hydroxyprogesterone + 2 Oxidized ferredoxin + H2O (R02218, EC 1.14.15.4). Catalysed by steroid 11beta-monooxygenase: 138993306.
- 11beta-Hydroxyprogesterone <=> Corticosterone. 11beta-Hydroxyprogesterone + [Reduced NADPH---hemoprotein reductase] + Oxygen <=> Corticosterone + [Oxidized NADPH---hemoprotein reductase] + H2O (R03849, EC 1.14.14.16). Catalysed by steroid 21-monooxygenase: CYP21A2.
- Dehydroepiandrosterone <=> Dehydroepiandrosterone sulfate. Dehydroepiandrosterone sulfate + H2O <=> Dehydroepiandrosterone + Sulfate (R03404, EC 3.1.6.2). Catalysed by steryl-sulfatase: STS.
- Dehydroepiandrosterone <=> Dehydroepiandrosterone sulfate. 3'-Phosphoadenylyl sulfate + Dehydroepiandrosterone <=> Adenosine 3',5'-bisphosphate + Dehydroepiandrosterone sulfate (R03405, EC 2.8.2.2). Catalysed by alcohol sulfotransferase: SULT2B1.
- Estrone <=> Estradiol-17beta. Estradiol-17beta + NAD+ <=> Estrone + NADH + H+ (R02352, EC 1.1.1.62). Catalysed by 17beta-estradiol 17-dehydrogenase: HSD17B1 (138994397); 17beta-estradiol 17-dehydrogenase / very-long-chain 3-oxoacyl-CoA reductase: 138999925, HSD17B12 (139018882); 17beta-estradiol 17-dehydrogenase / 3alpha(17beta)-hydroxysteroid dehydrogenase (NAD+): HSD17B2; 17beta-estradiol 17-dehydrogenase / 3alpha(17beta)-hydroxysteroid dehydrogenase (NAD+) / 3-oxoacyl-[acyl-carrier protein] reductase alpha subunit: HSD17B8; 17beta-estradiol 17-dehydrogenase / 3beta-hydroxysteroid 3-dehydrogenase: HSD17B7.
- Estradiol-17beta <=> 19-Oxotestosterone. 19-Oxotestosterone + Oxygen + [Reduced NADPH---hemoprotein reductase] <=> Estradiol-17beta + Formate + [Oxidized NADPH---hemoprotein reductase] + H2O (R03087, EC 1.14.14.14). Catalysed by aromatase: CYP19A1.
- 19-Oxotestosterone <=> 19-Hydroxytestosterone. 19-Hydroxytestosterone + [Reduced NADPH---hemoprotein reductase] + Oxygen <=> 19-Oxotestosterone + [Oxidized NADPH---hemoprotein reductase] + 2 H2O (R04761, EC 1.14.14.14). Catalysed by aromatase: CYP19A1.
- 19-Hydroxytestosterone <=> Testosterone. Testosterone + [Reduced NADPH---hemoprotein reductase] + Oxygen <=> 19-Hydroxytestosterone + [Oxidized NADPH---hemoprotein reductase] + H2O (R02501, EC 1.14.14.14). Catalysed by aromatase: CYP19A1.
- Testosterone <=> Androstenediol. Testosterone + H+ + NADH <=> Androstenediol + NAD+ (R02499, EC 1.1.1.145, 5.3.3.1). Catalysed by 3beta-hydroxy-Delta5-steroid dehydrogenase / steroid Delta-isomerase: HSD3B2.
- Estradiol-17beta <=> Estriol. Estradiol-17beta + H+ + Oxygen + NADPH <=> Estriol + NADP+ + H2O (R03089, EC 1.14.14.1). Catalysed by cytochrome P450 family 1 subfamily A1: CYP1A1.
- Estriol <=> 16alpha-Hydroxyestrone. Estriol + NAD+ <=> 16alpha-Hydroxyestrone + NADH + H+ (R04681, EC 1.1.1.62). Catalysed by 17beta-estradiol 17-dehydrogenase: HSD17B1; 17beta-estradiol 17-dehydrogenase / very-long-chain 3-oxoacyl-CoA reductase: 138999925, HSD17B12; 17beta-estradiol 17-dehydrogenase / 3alpha(17beta)-hydroxysteroid dehydrogenase (NAD+): HSD17B2; 17beta-estradiol 17-dehydrogenase / 3alpha(17beta)-hydroxysteroid dehydrogenase (NAD+) / 3-oxoacyl-[acyl-carrier protein] reductase alpha subunit: HSD17B8; 17beta-estradiol 17-dehydrogenase / 3beta-hydroxysteroid 3-dehydrogenase: HSD17B7.
- Estriol <=> 16alpha-Hydroxyestrone. Estriol + NADP+ <=> 16alpha-Hydroxyestrone + NADPH + H+ (R04682, EC 1.1.1.62). Catalysed by 17beta-estradiol 17-dehydrogenase: HSD17B1; 17beta-estradiol 17-dehydrogenase / very-long-chain 3-oxoacyl-CoA reductase: 138999925, HSD17B12; 17beta-estradiol 17-dehydrogenase / 3alpha(17beta)-hydroxysteroid dehydrogenase (NAD+): HSD17B2; 17beta-estradiol 17-dehydrogenase / 3alpha(17beta)-hydroxysteroid dehydrogenase (NAD+) / 3-oxoacyl-[acyl-carrier protein] reductase alpha subunit: HSD17B8; 17beta-estradiol 17-dehydrogenase / 3beta-hydroxysteroid 3-dehydrogenase: HSD17B7.
- Estrone <=> Estradiol-17beta. Estradiol-17beta + NADP+ <=> Estrone + NADPH + H+ (R02353, EC 1.1.1.62). Catalysed by 17beta-estradiol 17-dehydrogenase: HSD17B1; 17beta-estradiol 17-dehydrogenase / very-long-chain 3-oxoacyl-CoA reductase: 138999925, HSD17B12; 17beta-estradiol 17-dehydrogenase / 3alpha(17beta)-hydroxysteroid dehydrogenase (NAD+): HSD17B2; 17beta-estradiol 17-dehydrogenase / 3alpha(17beta)-hydroxysteroid dehydrogenase (NAD+) / 3-oxoacyl-[acyl-carrier protein] reductase alpha subunit: HSD17B8; 17beta-estradiol 17-dehydrogenase / 3beta-hydroxysteroid 3-dehydrogenase: HSD17B7.
- Thymine <=> Thymidine. Thymidine + Orthophosphate <=> Thymine + 2-Deoxy-D-ribose 1-phosphate (R01570, EC 2.4.2.4). Catalysed by thymidine phosphorylase: TYMP (139007693).
- Thymidine <=> dTMP. ATP + Thymidine <=> ADP + dTMP (R01567, EC 2.7.1.21). Catalysed by thymidine kinase: TK1 (138993932), TK2 (138997393).
- dTMP <=> dTDP. dTDP + H2O <=> dTMP + Orthophosphate (R02092, EC 3.6.1.5). Catalysed by apyrase: ENTPD3, ENTPD8, ENTPD1.
- dTDP <=> dTTP. dTTP + H2O <=> dTDP + Orthophosphate (R02095, EC 3.6.1.5). Catalysed by apyrase: ENTPD3, ENTPD8, ENTPD1.
- dTTP <=> dTMP. dTTP + H2O <=> dTMP + Diphosphate (R11323, EC 3.6.1.9, 3.6.1.-). Catalysed by ectonucleotide pyrophosphatase/phosphodiesterase family member 1/3: ENPP3, ENPP1; putative bifunctional nucleoside triphosphate pyrophosphatase / methyltransferase: ASMTL.
- Thymidine <=> dTMP. dTMP + H2O <=> Thymidine + Orthophosphate (R01569, EC 3.1.3.5, 3.1.3.89). Catalysed by 5'-nucleotidase: NT5C, NT5C1A, NT5C1B, NT5C2; 5'-deoxynucleotidase: HDDC2; 5'-nucleotidase: NT5E.
- iGb3-Cer + UDP-N-acetyl-D-galactosamine <=> iGb4-Cer. UDP-N-acetyl-D-galactosamine + iGb3-Cer <=> UDP + iGb4-Cer (R11321, EC 2.4.1.79). Catalysed by galactosylgalactosylglucosylceramide beta-D-acetylgalactosaminyltransferase: 138994240, B3GALNT1.
- iGb4-Cer + UDP-N-acetyl-D-galactosamine <=> (Gal)2 (GalNAc)2 (Glc)1 (Cer)1. UDP-N-acetyl-D-galactosamine + iGb4-Cer <=> UDP + G02977 (R11322, EC 2.4.1.88). Catalysed by globoside alpha-N-acetylgalactosaminyltransferase: GBGT1 (139020655).
- Thomsen-Friedenreich antigen <=> Sialyl T antigen. CMP-N-acetylneuraminate + Thomsen-Friedenreich antigen <=> CMP + Sialyl T antigen (R05913, EC 2.4.3.4). Catalysed by beta-galactoside alpha-2,3-sialyltransferase (sialyltransferase 4A): ST3GAL1 (138993260); beta-galactoside alpha-2,3-sialyltransferase (sialyltransferase 4B): ST3GAL2 (138996870).
